Drug metabolism in Streptococcus agalactiae GB00865
Subsystem of AGORA2 Streptococcus agalactiae GB00865, a genome-scale metabolic model of Streptococcus agalactiae GB00865, version 2.01. It holds 174 reactions and 4 genes.

1. 1-hydroxy S-ibuprofen beta-glucuronidase
   1-hydroxy S-ibuprofen-glucuronide + Water => 1-hydroxy S-ibuprofen + D-glucuronate + proton  (cytosol)
   Genes: 1154932.3.1726_56.peg

2. 1-OH-midazolam-glucuronide beta-glucuronidase
   1-OH-midazolam-glucuronide + Water => 1-OH-midazolam + D-glucuronate  (cytosol)
   Genes: 1154932.3.1726_56.peg

3. 2-hydroxy-atorvastatin-acyl-glucuronide beta-glucuronidase
   2-hydroxy-atorvastatin-acyl-glucuronide + Water => 2-hydroxy-atorvastatin-acid / ortho-hydroxy-atorvastatin acid + D-glucuronate + proton  (cytosol)
   Genes: 1154932.3.1726_56.peg

4. 2-hydroxy-atorvastatin-lactone-glucuronide beta-glucuronidase
   2-hydroxy-atorvastatin-lactone-glucuronide + Water => 2-hydroxy-atorvastatin-lactone / ortho-hydroxy-atorvastatin lactone + D-glucuronate  (cytosol)
   Genes: 1154932.3.1726_56.peg

5. 2-hydroxy-S-ibuprofen beta-glucuronidase
   2-hydroxy S-ibuprofen-glucuronide + Water => 2-hydroxy-S-ibuprofen + D-glucuronate + proton  (cytosol)
   Genes: 1154932.3.1726_56.peg

6. 2-Hydroxy Carbamazepine Glucuronide beta-glucuronidase
   2-Hydroxy Carbamazepine Glucuronide + Water => 2-Hydroxycarbamazepine + D-glucuronate  (cytosol)
   Genes: 1154932.3.1726_56.peg

7. 2-Hydroxymetronidazole Glucuronide beta-glucuronidase
   2-Hydroxymetronidazole Glucuronide + Water => 2-Hydroxymetronidazole + D-glucuronate  (cytosol)
   Genes: 1154932.3.1726_56.peg

8. 3-hydroxy S-ibuprofen beta-glucuronidase
   3-hydroxy S-ibuprofen-glucuronide + Water => 3-hydroxy S-ibuprofen + D-glucuronate + proton  (cytosol)
   Genes: 1154932.3.1726_56.peg

9. 3-Hydroxy Carbamazepine Glucuronide beta-glucuronidase
   3-Hydroxy Carbamazepine Glucuronide + Water => 3-Hydroxycarbamazepine + D-glucuronate  (cytosol)
   Genes: 1154932.3.1726_56.peg

10. 3-Hydroxydesloratadine Glucuronide beta-glucuronidase
   3-Hydroxydesloratadine Glucuronide + Water => 3-Hydroxydesloratadine + D-glucuronate  (cytosol)
   Genes: 1154932.3.1726_56.peg

11. 3-Hydroxy N-Desethylamiodarone Glucuronide (3-Hydroxy_MDEA_Glc) (M15) beta-glucuronidase
   3-Hydroxy N-Desethylamiodarone Glucuronide (3-Hydroxy_MDEA_Glc) (M15) + Water => 3-Hydroxy N-Desethylamiodarone (3-Hydroxy_MDEA) (M8) + D-glucuronate  (cytosol)
   Genes: 1154932.3.1726_56.peg

12. 3-Hydroxymorphinan O-Glucuronide beta-glucuronidase
   3-Hydroxymorphinan O-Glucuronide + Water => 3-Hydroxymorphinan + D-glucuronate  (cytosol)
   Genes: 1154932.3.1726_56.peg

13. 4-Dehydroxytempol 1-O-Glucuronide beta-glucuronidase
   4-Dehydroxytempol 1-O-Glucuronide + Water => 4-Dehydroxytempol + D-glucuronate + proton  (cytosol)
   Genes: 1154932.3.1726_56.peg

14. 4-OH-midazolam-glucuronide beta-glucuronidase
   4-OH-midazolam-glucuronide + Water => 4-OH-midazolam + D-glucuronate  (cytosol)
   Genes: 1154932.3.1726_56.peg

15. 4-Hydroxydiclofenac Glucuronide beta-glucuronidase
   4-Hydroxydiclofenac Glucuronide + Water => 4-Hydroxydiclofenac + D-glucuronate + proton  (cytosol)
   Genes: 1154932.3.1726_56.peg

16. 4-Hydroxybenzyl Ketoprofen Glucuronide beta-glucuronidase
   4-Hydroxybenzyl Ketoprofen Glucuronide + Water => 4-Hydroxybenzyl Ketoprofen + D-glucuronate + proton  (cytosol)
   Genes: 1154932.3.1726_56.peg

17. 4-Hydroxy Levamisole Glucuronide beta-glucuronidase
   4-Hydroxy Levamisole Glucuronide + Water => 4-Hydroxy Levamisole (M1) + D-glucuronate  (cytosol)
   Genes: 1154932.3.1726_56.peg

18. 4-Hydroxymethamphetamine Glucuronide beta-glucuronidase
   4-Hydroxymethamphetamine Glucuronide + Water => 4-Hydroxymethamphetamine + D-glucuronate + proton  (cytosol)
   Genes: 1154932.3.1726_56.peg

19. 4-Hydroxypropranolol Glucuronide beta-glucuronidase
   4-Hydroxypropranolol Glucuronide + Water => 4-Hydroxypropanolol + D-glucuronate  (cytosol)
   Genes: 1154932.3.1726_56.peg

20. 4-Hydroxy Triazolam Glucuronide beta-glucuronidase
   4-Hydroxy Triazolam Glucuronide + Water => 4-Hydroxytriazolam + D-glucuronate  (cytosol)
   Genes: 1154932.3.1726_56.peg

21. 4-Hydroxyvoriconazole Glucuronide beta-glucuronidase
   4-Hydroxyvoriconazole Glucuronide + Water => 4-Hydroxyvoriconazole + D-glucuronate + proton  (cytosol)
   Genes: 1154932.3.1726_56.peg

22. 5-hydroxy-fluvastatin-glucuronide beta-glucuronidase
   5-hydroxy-fluvastatin-glucuronide + Water => 5-hydroxy-fluvastatin + D-glucuronate  (cytosol)
   Genes: 1154932.3.1726_56.peg

23. 5-Hydroxy-Sulfapyridine-O-Glucuronide beta-glucuronidase
   5-Hydroxy-Sulfapyridine-O-Glucuronide + Water => 5-Hydroxy-Sulfapyridine + D-glucuronate + proton  (cytosol)
   Genes: 1154932.3.1726_56.peg

24. 6-beta-OH-gliclazide-glucuronide beta-glucuronidase
   6-beta-OH-gliclazide-glucuronide + Water => 6-beta-OH-gliclazide + D-glucuronate  (cytosol)
   Genes: 1154932.3.1726_56.peg

25. 6-hydroxy-fluvastatin-glucuronide beta-glucuronidase
   6-hydroxy-fluvastatin-glucuronide + Water => 6-hydroxy-fluvastatin + D-glucuronate  (cytosol)
   Genes: 1154932.3.1726_56.peg

26. 7-beta-OH-gliclazide beta-glucuronidase
   7-beta-OH-gliclazide-glucuronide + Water => 7-beta-OH-gliclazide + D-glucuronate  (cytosol)
   Genes: 1154932.3.1726_56.peg

27. 7-hydroxy-Efavirenz Glucuronide beta-glucuronidase
   7-hydroxy-Efavirenz Glucuronide + Water => 7-hydroxy-Efavirenz + D-glucuronate + proton  (cytosol)
   Genes: 1154932.3.1726_56.peg

28. 8 14-Dihydroxyefavirenz Glucuronide beta-glucuronidase
   8,14-Dihydroxyefavirenz Glucuronide + Water => 8,14-Dihydroxyefavirenz + D-glucuronate + proton  (cytosol)
   Genes: 1154932.3.1726_56.peg

29. 8-hydroxy-Efavirenz Glucuronide beta-glucuronidase
   8-hydroxy-Efavirenz Glucuronide + Water => 8-hydroxy-Efavirenz + D-glucuronate + proton  (cytosol)
   Genes: 1154932.3.1726_56.peg

30. Acetaminophen glucuronide beta-glucuronidase
   Acetaminophen glucuronide + Water => acetaminophen/ paracetamol + D-glucuronate  (cytosol)
   Genes: 1154932.3.1726_56.peg

31. Acetaminophen Glucuronide beta-glucuronidase
   Acetaminophen Glucuronide + Water => acetaminophen/ paracetamol + D-glucuronate  (cytosol)
   Genes: 1154932.3.1726_56.peg

32. Acetyl 4-Aminobenzoylglycine Glucuronide beta-glucuronidase
   Acetyl 4-Aminobenzoylglycine Glucuronide + Water => Acetyl 4-Aminobenzoylglycine + D-glucuronate  (cytosol)
   Genes: 1154932.3.1726_56.peg

33. 4-Hydroxyalprazolam Glucuronide beta-glucuronidase
   4-Hydroxyalprazolam Glucuronide + Water => 4-Hydroxyalprazolam + D-glucuronate  (cytosol)
   Genes: 1154932.3.1726_56.peg

34. Alpha-Hydroxyalprazolam Glucuronide beta-glucuronidase
   Alpha-Hydroxyalprazolam Glucuronide + Water => Alpha-Hydroxyalprazolam + D-glucuronate  (cytosol)
   Genes: 1154932.3.1726_56.peg

35. Desmethylalfentanil Glucuronide (AM14 Glucuronide) beta-glucuronidase
   Desmethylalfentanil Glucuronide (AM14 Glucuronide) + Water => Desmethylalfentanil (AM14) + D-glucuronate + proton  (cytosol)
   Genes: 1154932.3.1726_56.peg

36. AM1c-glucuronide (cyclosporine) beta-glucuronidase
   AM1c-glucuronide (cyclosporine) + Water => AM1c (cyclosporine) + D-glucuronate  (cytosol)
   Genes: 1154932.3.1726_56.peg

37. N-(4-Hydroxyphenyl)Propanamide Glucuronide (AM5 Glucuronide) beta-glucuronidase
   N-(4-Hydroxyphenyl)Propanamide Glucuronide (AM5 Glucuronide) + Water => N-(4-Hydroxyphenyl)Propanamide (AM5) + D-glucuronate + proton  (cytosol)
   Genes: 1154932.3.1726_56.peg

38. Desmethylnoralfentanil Glucuronide (AM6 Glucuronide) beta-glucuronidase
   Desmethylnoralfentanil Glucuronide (AM6 Glucuronide) + Water => Desmethylnoralfentanil (AM6) + D-glucuronate + proton  (cytosol)
   Genes: 1154932.3.1726_56.peg

39. Carboxylamiodarone Glucuronide (M19) beta-glucuronidase
   Carboxylamiodarone Glucuronide (M19) + Water => Carboxylamiodarone (M12) + D-glucuronate + proton  (cytosol)
   Genes: 1154932.3.1726_56.peg

40. Amiodarone Glucuronide (M16) beta-glucuronidase
   Amiodarone Glucuronide (M16) + Water => Amiodarone + D-glucuronate + proton  (cytosol)
   Genes: 1154932.3.1726_56.peg

41. Amantadine M6 Glucuronide beta-glucuronidase
   Amantadine M6 Glucuronide + Water => Oxidation Product Of M3 M6 + D-glucuronate  (cytosol)
   Genes: 1154932.3.1726_56.peg

42. 4-Aminobenzoylglycine Glucuronide beta-glucuronidase
   4-Aminobenzoylglycine Glucuronide + Water => 4-Aminobenzoylglycine + D-glucuronate  (cytosol)
   Genes: 1154932.3.1726_56.peg

43. atorvastatin-acyl-glucuronide / G2 beta-glucuronidase
   atorvastatin-acyl-glucuronide / G2 => atorvastatin-lactone + D-glucuronate  (cytosol)
   Genes: 1154932.3.1726_56.peg

44. atorvastatin-ether-glucuronide -G1 beta-glucuronidase
   atorvastatin-ether-glucuronide -G1 + 2 Water => atorvastatin-acid + 2 D-glucuronate  (cytosol)
   Genes: 1154932.3.1726_56.peg

45. atorvastatin-lactone-ether-glucuronide / G3 beta-glucuronidase
   atorvastatin-lactone-ether-glucuronide / G3 + Water => atorvastatin-lactone + D-glucuronate  (cytosol)
   Genes: 1154932.3.1726_56.peg

46. Bis-(P-Hydroxy-Phenyl)-Pyridyl-2-Methane Glucuronide beta-glucuronidase
   Bis-(P-Hydroxy-Phenyl)-Pyridyl-2-Methane Glucuronide + Water => (Bis-(P-Hydroxyphenyl)-Pyridyl-2-Methane + D-glucuronate + proton  (cytosol)
   Genes: 1154932.3.1726_56.peg

47. BILR M10 beta-glucuronidase
   BILR M10 + Water => BILR 355 + D-glucuronate + proton  (cytosol)
   Genes: 1154932.3.1726_56.peg

48. BILR M12 beta-glucuronidase
   BILR M12 + Water => BILR M7 + D-glucuronate + proton  (cytosol)
   Genes: 1154932.3.1726_56.peg

49. BILR M15 beta-glucuronidase
   BILR M15 + Water => BILR M14 + D-glucuronate + proton  (cytosol)
   Genes: 1154932.3.1726_56.peg

50. BILR M16 beta-glucuronidase
   BILR M16 + Water => BILR 355 + D-glucuronate + proton  (cytosol)
   Genes: 1154932.3.1726_56.peg

51. Bosentan Glucuronide beta-glucuronidase
   Bosentan Glucuronide + Water => Bosentan + D-glucuronate + proton  (cytosol)
   Genes: 1154932.3.1726_56.peg

52. Benzoic Acid Glucuronide beta-glucuronidase
   Benzoic Acid Glucuronide + Water => benzoate + D-glucuronate + proton  (cytosol)
   Genes: 1154932.3.1726_56.peg

53. S-carboxy ibuprofen beta-glucuronidase
   S-carboxy ibuprofen glucuronide + Water => S-carboxy ibuprofen + D-glucuronate + proton  (cytosol)
   Genes: 1154932.3.1726_56.peg

54. Carbamazepine Glucuronide beta-glucuronidase
   Carbamazepine Glucuronide + Water => Carbamazepine + D-glucuronate  (cytosol)
   Genes: 1154932.3.1726_56.peg

55. CD6168 Glucuronide beta-glucuronidase
   CD6168 Glucuronide + Water => CD6168 + D-glucuronate + 2 proton  (cytosol)
   Genes: 1154932.3.1726_56.peg

56. Chloramphenicol 3-Glucuronide beta-glucuronidase
   Chloramphenicol 3-Glucuronide + Water => Chloramphenicol + D-glucuronate  (cytosol)
   Genes: 1154932.3.1726_56.peg

57. Chloramphenicol Microbiota nitroreduction
   Chloramphenicol + proton + Nicotinamide adenine dinucleotide phosphate - reduced <=> Water + Nicotinamide adenine dinucleotide phosphate + Nitrosochloramphenicol  (cytosol)
   Genes: 1154932.3.32.peg

58. Carboxycelecoxib Glucuronide beta-glucuronidase
   Carboxycelecoxib Glucuronide + Water => Carboxycelecoxib + D-glucuronate + proton  (cytosol)
   Genes: 1154932.3.1726_56.peg

59. Celecoxib Glucuronide beta-glucuronidase
   Celecoxib Glucuronide + Water => Celecoxib + D-glucuronate  (cytosol)
   Genes: 1154932.3.1726_56.peg

60. Clopidogrel Acyl-Beta-D-Glucuronide beta-glucuronidase
   Clopidogrel Acyl-Beta-D-Glucuronide + Water => Clopidogrel Carboxylic Acid + D-glucuronate  (cytosol)
   Genes: 1154932.3.1726_56.peg

61. cerivastatin-M1-glucuronide beta-glucuronidase
   cerivastatin-M1-glucuronide + Water => cerivastatin-M1 + D-glucuronate  (cytosol)
   Genes: 1154932.3.1726_56.peg

62. cerivastatin-M23-glucuronide beta-glucuronidase
   cerivastatin-M23-glucuronide + Water => cerivastatin-M23 + D-glucuronate  (cytosol)
   Genes: 1154932.3.1726_56.peg

63. Clonazepam Microbiota nitroreduction
   Clonazepam + 3 proton + 3 Nicotinamide adenine dinucleotide phosphate - reduced <=> 7-Aminoclonazepam + 2 Water + 3 Nicotinamide adenine dinucleotide phosphate  (cytosol)
   Genes: 1154932.3.32.peg

64. Deaminated Amiodarone Glucuronide (M14) beta-glucuronidase
   Deaminated Amiodarone Glucuronide (M14) + Water => Deaminated Amiodarone (M5) + D-glucuronate  (cytosol)
   Genes: 1154932.3.1726_56.peg

65. Diclofenac Acyl Glucuronide beta-glucuronidase
   Diclofenac Acyl Glucuronide + Water => Diclofenac + D-glucuronate + proton  (cytosol)
   Genes: 1154932.3.1726_56.peg

66. Di-N-Desethylamiodarone Glucuronide Conjugate (DDEA_Glc) beta-glucuronidase
   Di-N-Desethylamiodarone Glucuronide Conjugate (DDEA_Glc) + Water => Di-N-Desethylamiodarone (DDEA) + D-glucuronate  (cytosol)
   Genes: 1154932.3.1726_56.peg

67. Desmethylastemozole Glucuronide beta-glucuronidase
   Desmethylastemozole Glucuronide + Water => Desmethylastemizole + D-glucuronate  (cytosol)
   Genes: 1154932.3.1726_56.peg

68. Cytidine Deaminase (Gemcitabine)
   Gemcitabine + Water + proton => 2,2-Difluorodeoxyuridine + Ammonium  (cytosol)
   Genes: 1154932.3.118.peg or 1154932.3.1182.peg

69. Digoxin 16-Glucuronide beta-glucuronidase
   Digoxin 16-Glucuronide + Water => Digoxin + D-glucuronate + proton  (cytosol)
   Genes: 1154932.3.1726_56.peg

70. Deleobuvir Glucuronide beta-glucuronidase
   Deleobuvir Glucuronide + Water => Deleobuvir + D-glucuronate + 2 proton  (cytosol)
   Genes: 1154932.3.1726_56.peg

71. Donepezil Metabolite M11 beta-glucuronidase
   Donepezil Metabolite M11 + Water => 6-O-Desmethyldonepezil + D-glucuronate  (cytosol)
   Genes: 1154932.3.1726_56.peg

72. Donepezil Metabolite M12 beta-glucuronidase
   Donepezil Metabolite M12 + Water => 5-O-Desmethyl Donepezil + D-glucuronate  (cytosol)
   Genes: 1154932.3.1726_56.peg

73. Donepezil Metabolite M13 beta-glucuronidase
   Donepezil Metabolite M13 + Water => Donepezil Metabolite M9 + D-glucuronate  (cytosol)
   Genes: 1154932.3.1726_56.peg

74. Donepezil Metabolite M14 beta-glucuronidase
   Donepezil Metabolite M14 + Water => Donepezil Metabolite M9 + D-glucuronate  (cytosol)
   Genes: 1154932.3.1726_56.peg

75. Etravarine Dihydroxylated Glucuronide beta-glucuronidase
   Etravarine Dihydroxylated Glucuronide + Water => Etravarine Dihydroxylated (M4, M5, M6) + D-glucuronate + proton  (cytosol)
   Genes: 1154932.3.1726_56.peg

76. Dihydroxyvoriconazole Glucuronide beta-glucuronidase
   Dihydroxyvoriconazole Glucuronide + Water => Dihydroxyvoriconazole + D-glucuronate + proton  (cytosol)
   Genes: 1154932.3.1726_56.peg

77. Dextrorphan O-Glucuronide beta-glucuronidase
   Dextrorphan O-Glucuronide + Water => Dextrorphan + D-glucuronate + proton  (cytosol)
   Genes: 1154932.3.1726_56.peg

78. Efavirenz Glucuronide beta-glucuronidase
   Efavirenz Glucuronide + Water => Efavirenz + D-glucuronate + proton  (cytosol)
   Genes: 1154932.3.1726_56.peg

79. Eltrombopag Glucuronide (M2) beta-glucuronidase
   Eltrombopag Glucuronide (M2) + Water => Eltrombopag + D-glucuronate + proton  (cytosol)
   Genes: 1154932.3.1726_56.peg

80. Eltrombopag M4 (Glucuronide Conjugate) beta-glucuronidase
   Eltrombopag M4 (Glucuronide Conjugate) + Water => D-glucuronate + proton + Sb_Y (Intermediate Of M4)  (cytosol)
   Genes: 1154932.3.1726_56.peg

81. Estradiol-17-glucuronide beta-glucuronidase
   17beta-estradiol 3-glucosiduronic acid + Water => Estradiol c + D-glucuronate + proton  (cytosol)
   Genes: 1154932.3.1726_56.peg

82. Estriol-16-glucuronide beta-glucuronidase
   16-Glucuronide-estriol + Water => Estriol c + D-glucuronate + proton  (cytosol)
   Genes: 1154932.3.1726_56.peg

83. Estrone-3-glucuronide beta-glucuronidase
   estrone 3-glucosiduronic acid + Water => Estrone cytosol + D-glucuronate + proton  (cytosol)
   Genes: 1154932.3.1726_56.peg

84. Ezetimibe Glucuronide beta-glucuronidase
   Ezetimibe Glucuronide + Water => Ezetimibe + D-glucuronate  (cytosol)
   Genes: 1154932.3.1726_56.peg

85. fluvstatin-glucuronide beta-glucuronidase
   fluvstatin-glucuronide + Water => fluvastatin + D-glucuronate  (cytosol)
   Genes: 1154932.3.1726_56.peg

86. des-isopropyl-dihydro-fluvastatin-tetranor-glucuronide beta-glucuronidase
   des-isopropyl-dihydro-fluvastatin-tetranor-glucuronide + Water => des-isopropyl-dihydro-fluvastatin-tetranor + D-glucuronate  (cytosol)
   Genes: 1154932.3.1726_56.peg

87. Galantamine Glucuronide beta-glucuronidase
   Galantamine Glucuronide + Water => D-glucuronate + Galantamine  (cytosol)
   Genes: 1154932.3.1726_56.peg

88. Gemfibrozil 1-O-Beta-Glucuronide beta-glucuronidase
   Gemfibrozil 1-O-Beta-Glucuronide + Water => D-glucuronate + Gemfibrozil + proton  (cytosol)
   Genes: 1154932.3.1726_56.peg

89. M3 Glucuronide beta-glucuronidase
   M3 Glucuronide + Water => D-glucuronate + Gemfibrozil M3 (Benzoic Acid Metabolite) + proton  (cytosol)
   Genes: 1154932.3.1726_56.peg

90. M2 Glucuronide beta-glucuronidase
   M2 Glucuronide + Water => D-glucuronate + Gemfibrozil M2 (Benzyl Alcohol Metabolite) + proton  (cytosol)
   Genes: 1154932.3.1726_56.peg

91. M1 Glucuronide beta-glucuronidase
   M1 Glucuronide + Water => D-glucuronate + Gemfibrozil M1 (4-Ring Hydroxylated Metabolite) + proton  (cytosol)
   Genes: 1154932.3.1726_56.peg

92. glucuronide-thiomethyl-acetaminophen conjugate beta-glucuronidase
   glucuronide-thiomethyl-acetaminophen conjugate + Water => D-glucuronate + thiomethyl-conjugate-acetaminophen  (cytosol)
   Genes: 1154932.3.1726_56.peg

93. Hesperetin 3 7-Diglucuronide beta-glucuronidase
   Water + Hesperetin 3,7-Diglucuronide => D-glucuronate + Hesperetin 7-O-Glucuronide (Aglycone Of Hesperidin)  (cytosol)
   Genes: 1154932.3.1726_56.peg

94. Hesperetin 7-O-Glucuronide (Aglycone Of Hesperidin) beta-glucuronidase
   Water + Hesperetin 7-O-Glucuronide (Aglycone Of Hesperidin) => D-glucuronate + Hesperetin  (cytosol)
   Genes: 1154932.3.1726_56.peg

95. Hesperetin 3 7-Diglucuronide beta-glucuronidase
   Water + Hesperetin 3,7-Diglucuronide => D-glucuronate + Hesperetin 3-O-Glucuronide (Aglycone Of Hesperidin)  (cytosol)
   Genes: 1154932.3.1726_56.peg

96. Hesperetin 3-O-Glucuronide (Aglycone Of Hesperidin) beta-glucuronidase
   Water + Hesperetin 3-O-Glucuronide (Aglycone Of Hesperidin) => D-glucuronate + Hesperetin  (cytosol)
   Genes: 1154932.3.1726_56.peg

97. Hesperetin 3-O-Glucuronide 7-Sulfate beta-glucuronidase
   Water + Hesperetin 3-O-Glucuronide 7-Sulfate => D-glucuronate + proton + Hesperetin 7-O-Sulfate  (cytosol)
   Genes: 1154932.3.1726_56.peg

98. Hesperetin 7-O-Glucuronide 3-Sulfate beta-glucuronidase
   Water + Hesperetin 7-O-Glucuronide 3-Sulfate => D-glucuronate + proton + Hesperetin 3-O-Sulfate  (cytosol)
   Genes: 1154932.3.1726_56.peg

99. ibuprofen acyl glucuronide beta-glucuronidase
   Water + ibuprofen acyl glucuronide => D-glucuronate + proton + ibuprofen-S  (cytosol)
   Genes: 1154932.3.1726_56.peg

100. Indomethacin Glucuronide beta-glucuronidase
   Water + Indomethacin Glucuronide => D-glucuronate + proton + Indomethacin  (cytosol)
   Genes: 1154932.3.1726_56.peg

101. Indanyl Glucuronide M1 beta-glucuronidase
   Water + Indanyl Glucuronide M1 => D-glucuronate + proton + Indinavir  (cytosol)
   Genes: 1154932.3.1726_56.peg

102. Isosorbide 5-Mononitrate 2-Beta-D-Glucuronide beta-glucuronidase
   Water + Isosorbide 5-Mononitrate 2-Beta-D-Glucuronide => D-glucuronate + Isosorbide 5-Mononitrate  (cytosol)
   Genes: 1154932.3.1726_56.peg

103. Ketoprofen Glucuronide beta-glucuronidase
   Water + Ketoprofen Glucuronide => D-glucuronate + proton + Ketoprofen (2-(3-Benzoylphenyl)Propionic Acid)  (cytosol)
   Genes: 1154932.3.1726_56.peg

104. Losartan-N1-glucuronide beta-glucuronidase
   Water + Losartan-N1-glucuronide => D-glucuronate + proton + Losartan  (cytosol)
   Genes: 1154932.3.1726_56.peg

105. Losartan-M4 (glucuronide derivative) beta-glucuronidase
   Water + Losartan-M4 (glucuronide derivative) => D-glucuronate + proton + Losartan-E3174/ losartan-M6  (cytosol)
   Genes: 1154932.3.1726_56.peg

106. Losartan-N2-glucuronide / Losartan-M7 beta-glucuronidase
   Water + Losartan-N2-glucuronide / Losartan-M7 => D-glucuronate + proton + Losartan  (cytosol)
   Genes: 1154932.3.1726_56.peg

107. Midazolam-glucuronide beta-glucuronidase
   Water + Midazolam-Glucuronide => D-glucuronate + proton + Midazolam  (cytosol)
   Genes: 1154932.3.1726_56.peg

108. Midazolam Glucuronide beta-glucuronidase
   Water + Midazolam Glucuronide => D-glucuronate + Midazolam  (cytosol)
   Genes: 1154932.3.1726_56.peg

109. Misonidazole Glucuronide beta-glucuronidase
   Water + Misonidazole Glucuronide => D-glucuronate + Misonidazole  (cytosol)
   Genes: 1154932.3.1726_56.peg

110. Morphine 3-Glucuronide beta-glucuronidase
   Water + Morphine 3-Glucuronide => D-glucuronate + proton + Morphine  (cytosol)
   Genes: 1154932.3.1726_56.peg

111. Morphine 6-Glucuronide beta-glucuronidase
   Water + Morphine 6-Glucuronide => D-glucuronate + proton + Morphine  (cytosol)
   Genes: 1154932.3.1726_56.peg

112. Metronidazole Beta-D-Glucuronide beta-glucuronidase
   Water + Metronidazole Beta-D-Glucuronide => D-glucuronate + Metronidazole  (cytosol)
   Genes: 1154932.3.1726_56.peg

113. Nisoldipine (M5) Glucuronide beta-glucuronidase
   Water + Nisoldipine (M5) Glucuronide => D-glucuronate + proton + Nisoldipine (M5)  (cytosol)
   Genes: 1154932.3.1726_56.peg

114. Norverapamil Glucuronide beta-glucuronidase
   Water + proton + Norverapamil Glucuronide => D-glucuronate + Norverapamil  (cytosol)
   Genes: 1154932.3.1726_56.peg

115. Nitrazepam Microbiota nitroreduction
   3 proton + 3 Nicotinamide adenine dinucleotide phosphate - reduced + Nitrazepam, Benzalin, Neozepam <=> 7-Amino Nitrozepam + 2 Water + 3 Nicotinamide adenine dinucleotide phosphate  (cytosol)
   Genes: 1154932.3.32.peg

116. N-Hydroxylated Phenacetin Glucuronide beta-glucuronidase
   N-Hydroxylated Phenacetin Glucuronide + Water => N-Hydroxylated Phenacetin + D-glucuronate  (cytosol)
   Genes: 1154932.3.1726_56.peg

117. O-Desmethylepigalantamine Glucuronide beta-glucuronidase
   Water + O-Desmethylepigalantamine Glucuronide => D-glucuronate + O-Desmethylepigalantamine  (cytosol)
   Genes: 1154932.3.1726_56.peg

118. O-Desmethylgalantamine Glucuronide beta-glucuronidase
   Water + O-Desmethylgalantamine Glucuronide => D-glucuronate + O-Desmethylgalantamine  (cytosol)
   Genes: 1154932.3.1726_56.peg

119. Etravarine Monohydroxylated Glucuronide (M7) beta-glucuronidase
   Water + Etravarine Monohydroxylated Glucuronide (M7) => D-glucuronate + proton + Etravarine Monohydroxylated (M1, M2, M3)  (cytosol)
   Genes: 1154932.3.1726_56.peg

120. Phenobarbital O-Glucuronide beta-glucuronidase
   Water + Phenobarbital O-Glucuronide => D-glucuronate + P-Hydroxyphenobarbital  (cytosol)
   Genes: 1154932.3.1726_56.peg

121. 3-(3-Hydroxyphenyl)Propionate Glucuronide beta-glucuronidase
   Water + 3-(3-Hydroxyphenyl)Propionate Glucuronide => D-glucuronate + p-hydroxyphenylpropionic acid  (cytosol)
   Genes: 1154932.3.1726_56.peg

122. Phenacetin Glucuronide beta-glucuronidase
   Water + Phenacetin Glucuronide => N-Hydroxylated Phenacetin + D-glucuronate  (cytosol)
   Genes: 1154932.3.1726_56.peg

123. Probenecid Acyl Beta-D-Glucuronide beta-glucuronidase
   Water + Probenecid Acyl Beta-D-Glucuronide => D-glucuronate + proton + Probenecid  (cytosol)
   Genes: 1154932.3.1726_56.peg

124. Prontosil Glucuronide beta-glucuronidase
   Water + Prontosil Glucuronide => D-glucuronate + Prontosil  (cytosol)
   Genes: 1154932.3.1726_56.peg

125. Propranolol Glucuronide beta-glucuronidase
   Water + Propranolol Glucuronide => D-glucuronate + Propranolol  (cytosol)
   Genes: 1154932.3.1726_56.peg

126. Paroxetine Mii Glucuronide beta-glucuronidase
   Water + Paroxetine Mii Glucuronide => D-glucuronate + proton + Paroxetine Mii  (cytosol)
   Genes: 1154932.3.1726_56.peg

127. Paroxetine Mi Glucuronide beta-glucuronidase
   Water + Paroxetine Mi Glucuronide => D-glucuronate + proton + Paroxetine Mi  (cytosol)
   Genes: 1154932.3.1726_56.peg

128. pitavastatin-glucuronide beta-glucuronidase
   2 Water + pitavastatin-glucuronide => 2 D-glucuronate + 2 proton + pitavastatin  (cytosol)
   Genes: 1154932.3.1726_56.peg

129. pravastatin glucuronide beta-glucuronidase
   Water + pravastatin glucuronide => D-glucuronate + pravastatin  (cytosol)
   Genes: 1154932.3.1726_56.peg

130. Lactam N-Glucuronide Of R406 beta-glucuronidase
   Water + Lactam N-Glucuronide Of R406 => D-glucuronate + proton + R406  (cytosol)
   Genes: 1154932.3.1726_56.peg

131. Glucuronide R529 beta-glucuronidase
   Water + Glucuronide R529 => D-glucuronate + proton + R529  (cytosol)
   Genes: 1154932.3.1726_56.peg

132. Regorafenib-glucuronide beta-glucuronidase
   Water + regorafenib-N-ß-glucuronide => D-glucuronate + proton + Regorafenib  (cytosol)
   Genes: 1154932.3.1726_56.peg

133. Repaglinide Acyl-Beta-D-Glucuronide beta-glucuronidase
   Water + Repaglinide Acyl-Beta-D-Glucuronide => D-glucuronate + proton + Repaglinide  (cytosol)
   Genes: 1154932.3.1726_56.peg

134. SKF 104557 Carbamyl Glucuronide beta-glucuronidase
   Water + SKF 104557 Carbamyl Glucuronide => Carbon dioxide + D-glucuronate + proton + SKF 104557 (N-Despropyl Ropinirole)  (cytosol)
   Genes: 1154932.3.1726_56.peg

135. SKF 96990 Glucuronide beta-glucuronidase
   Water + SKF 96990 Glucuronide => D-glucuronate + SKF 96990  (cytosol)
   Genes: 1154932.3.1726_56.peg

136. SKF 89124 Glucuronide beta-glucuronidase
   Water + SKF 89124 Glucuronide => D-glucuronate + Hydroxy Ropinirole  (cytosol)
   Genes: 1154932.3.1726_56.peg

137. rosuvastatin-glucuronide beta-glucuronidase
   2 Water + rosuvastatin-glucuronide => 2 D-glucuronate + 2 proton + rosuvastatin  (cytosol)
   Genes: 1154932.3.1726_56.peg

138. R-6-Hydroxywarfarin Glucuronate beta-glucuronidase
   R-6-Hydroxywarfarin Glucuronate + Water => R-6-Hydroxywarfarin + D-glucuronate + 2 proton  (cytosol)
   Genes: 1154932.3.1726_56.peg

139. R-7-Hydroxy Warfarin Glucuronate beta-glucuronidase
   R-7-Hydroxy Warfarin Glucuronate + Water => R-7-Hydroxywarfarin + D-glucuronate + 2 proton  (cytosol)
   Genes: 1154932.3.1726_56.peg

140. R-8-Hydroxywarfarin Glucuronate beta-glucuronidase
   R-8-Hydroxywarfarin Glucuronate + Water => R-8-Hydroxywarfarin + D-glucuronate + 2 proton  (cytosol)
   Genes: 1154932.3.1726_56.peg

141. SCH 488128 beta-glucuronidase
   Water + SCH 488128 => Ezetimibe + D-glucuronate  (cytosol)
   Genes: 1154932.3.1726_56.peg

142. SCH 57871 Glucuronide beta-glucuronidase
   Water + SCH 57871 Glucuronide => D-glucuronate + SCH 57871  (cytosol)
   Genes: 1154932.3.1726_56.peg

143. Nw 1689 Acyl Glucuronide beta-glucuronidase
   Water + Nw 1689 Acyl Glucuronide => D-glucuronate + proton + Nw 1689 (N-Dealkylated Safinamide)  (cytosol)
   Genes: 1154932.3.1726_56.peg

144. Sulfathiazole Glucuronide beta-glucuronidase
   Water + Sulfathiazole Glucuronide => D-glucuronate + Sulfathiazole  (cytosol)
   Genes: 1154932.3.1726_56.peg

145. simvastatin-acyl-glucuronide beta-glucuronidase
   Water + simvastatin-acyl-glucuronide => D-glucuronate + proton + simvastatin dihydroxy acid form  (cytosol)
   Genes: 1154932.3.1726_56.peg

146. 2-Sulfamoylacetylphenol Glucuronide beta-glucuronidase
   Water + 2-Sulfamoylacetylphenol Glucuronide => D-glucuronate + proton + 2-Sulfamoylacetylphenol  (cytosol)
   Genes: 1154932.3.1726_56.peg

147. SN38 glucuronide beta-glucuronidase
   Water + SN38 glucuronide => D-glucuronate + proton + SN-38  (cytosol)
   Genes: 1154932.3.1726_56.peg

148. Sulfinpyrazone Glucuronide beta-glucuronidase
   Water + Sulfinpyrazone Glucuronide => D-glucuronate + Sulfinpyrazone  (cytosol)
   Genes: 1154932.3.1726_56.peg

149. Sulfinpyrazone Sulfone Glucuronide beta-glucuronidase
   Water + Sulfinpyrazone Sulfone Glucuronide => D-glucuronate + Sulfinpyrazone Sulfone  (cytosol)
   Genes: 1154932.3.1726_56.peg

150. Sitagliptin M3 (Ether Glucuronide Conjugate Of A Hydroxylated Derivative) beta-glucuronidase
   Water + Sitagliptin M3 (Ether Glucuronide Conjugate Of A Hydroxylated Derivative) => D-glucuronate + Sitagliptin  (cytosol)
   Genes: 1154932.3.1726_56.peg

151. Sitagliptin M4 (N-Carbomyl Glucuronide Conjugate) beta-glucuronidase
   Water + proton + Sitagliptin M4 (N-Carbomyl Glucuronide Conjugate) => Carbon dioxide + D-glucuronate + Sitagliptin  (cytosol)
   Genes: 1154932.3.1726_56.peg

152. S-4-Hydroxywarfarin Glucuronate beta-glucuronidase
   S-4-Hydroxywarfarin Glucuronate + Water => S-4-Hydroxywarfarin + D-glucuronate + 2 proton  (cytosol)
   Genes: 1154932.3.1726_56.peg

153. S-6-Hydroxywarfarin Glucuronate beta-glucuronidase
   S-6-Hydroxywarfarin Glucuronate + Water => S-6-Hydroxywarfarin + D-glucuronate + 2 proton  (cytosol)
   Genes: 1154932.3.1726_56.peg

154. N-(2-Methyl-3-Chlorophenyl)-Anthranilic Acid beta-glucuronidase
   Water + N-(2-Methyl-3-Chlorophenyl)-Anthranilic Acid => D-glucuronate + proton + Tolfenamic Acid  (cytosol)
   Genes: 1154932.3.1726_56.peg

155. Troglitazone Glucuronide beta-glucuronidase
   Water + Troglitazone Glucuronide => D-glucuronate + Troglitazone  (cytosol)
   Genes: 1154932.3.1726_56.peg

156. N-(2-Hydroxymethyl-3-Chlorophenyl)-Anthranilic Acid beta-glucuronidase
   Water + N-(2-Hydroxymethyl-3-Chlorophenyl)-Anthranilic Acid => D-glucuronate + proton + Tolfenamic Acid 2  (cytosol)
   Genes: 1154932.3.1726_56.peg

157. N-(2-Hydroxymethyl-3-Chloro-4-Hydroxyphenyl)-Anthranilic Acid beta-glucuronidase
   Water + N-(2-Hydroxymethyl-3-Chloro-4-Hydroxyphenyl)-Anthranilic Acid => D-glucuronate + proton + Tolfenamic Acid 2A  (cytosol)
   Genes: 1154932.3.1726_56.peg

158. N-(2-Formyl-3-Chlorophenyl) Anthranilic Acid beta-glucuronidase
   Water + N-(2-Formyl-3-Chlorophenyl) Anthranilic Acid => D-glucuronate + proton + Tolfenamic Acid 3  (cytosol)
   Genes: 1154932.3.1726_56.peg

159. Tolfenamic Acid M4A beta-glucuronidase
   Water + Tolfenamic Acid M4A => D-glucuronate + proton + Tolfenamic Acid 1A  (cytosol)
   Genes: 1154932.3.1726_56.peg

160. N-(2-Methyl-3- Chloro-4-Hydroxyphenyl)-Anthranilic Acid beta-glucuronidase
   Water + N-(2-Methyl-3- Chloro-4-Hydroxyphenyl)-Anthranilic Acid => D-glucuronate + proton + Tolfenamic Acid 1A  (cytosol)
   Genes: 1154932.3.1726_56.peg

161. Tolfenamic Acid M5A beta-glucuronidase
   Water + Tolfenamic Acid M5A => D-glucuronate + Tolfenamic Acid 1B  (cytosol)
   Genes: 1154932.3.1726_56.peg

162. Tolfenamic Acid M5B beta-glucuronidase
   Water + Tolfenamic Acid M5B => D-glucuronate + N-(2-Methyl-3-Chloro-5-Hydroxyphenyl)-Anthranilic Acid  (cytosol)
   Genes: 1154932.3.1726_56.peg

163. N-(2-Methyl-3-Chloro-5-Hydroxyphenyl)-Anthranilic Acid beta-glucuronidase
   Water + N-(2-Methyl-3-Chloro-5-Hydroxyphenyl)-Anthranilic Acid => D-glucuronate + proton + Tolfenamic Acid 1B  (cytosol)
   Genes: 1154932.3.1726_56.peg

164. N-(2-Carboxy-3-Chlorophenyl)-Anthranilic Acid beta-glucuronidase
   Water + N-(2-Carboxy-3-Chlorophenyl)-Anthranilic Acid => D-glucuronate + proton + Tolfenamic Acid 4  (cytosol)
   Genes: 1154932.3.1726_56.peg

165. N-(2-Methyl-3-Chloro-4-Metoxyphenyl)-Anthranilic Acid beta-glucuronidase
   Water + N-(2-Methyl-3-Chloro-4-Metoxyphenyl)-Anthranilic Acid => D-glucuronate + proton + Tolfenamic Acid 1X  (cytosol)
   Genes: 1154932.3.1726_56.peg

166. Telmisartan Glucuronide beta-glucuronidase
   Water + Telmisartan Glucuronide => D-glucuronate + proton + Telmisartan  (cytosol)
   Genes: 1154932.3.1726_56.peg

167. Tolcapone N-Acetyl Amino Glucuronide beta-glucuronidase
   Water + Tolcapone N-Acetyl Amino Glucuronide => D-glucuronate + Tolcapone N-Acetyl Amino Metabolite  (cytosol)
   Genes: 1154932.3.1726_56.peg

168. Tolcapone Amine Glucuronide beta-glucuronidase
   Water + Tolcapone Amine Glucuronide => D-glucuronate + Tolcapone Amine Derivative  (cytosol)
   Genes: 1154932.3.1726_56.peg

169. Tolcapone 3-Beta-D-Glucuronide beta-glucuronidase
   Water + Tolcapone 3-Beta-D-Glucuronide => D-glucuronate + Tolcapone  (cytosol)
   Genes: 1154932.3.1726_56.peg

170. Tempol 1-O-Glucuronide And 4-O-Glucoside beta-glucuronidase
   Water + Tempol 1-O-Glucuronide And 4-O-Glucoside => D-glucuronate + proton + Tempol 4-O-Glucoside  (cytosol)
   Genes: 1154932.3.1726_56.peg

171. Tempol 4-O-Glucuronide beta-glucuronidase
   Water + Tempol 4-O-Glucuronide => D-glucuronate + proton + Tempol Hydroxylamine  (cytosol)
   Genes: 1154932.3.1726_56.peg

172. thiomethyl-sulphoxide-acetaminophen-glucuronide beta-glucuronidase
   Water + thiomethyl-sulphoxide-acetaminophen-glucuronide => D-glucuronate + thiomethyl-sulphoxide-conjugate-acetaminophen  (cytosol)
   Genes: 1154932.3.1726_56.peg

173. Eltrombopag M3 (Glucuronide Conjugate) beta-glucuronidase
   2 S-Adenosyl-L-homocysteine + Eltrombopag M3 (Glucuronide Conjugate) + 4 proton + 2 Nicotinamide adenine dinucleotide - reduced => 2 S-Adenosyl-L-methionine + D-glucuronate + 2 Nicotinamide adenine dinucleotide + Sb-611855 (Intermediate Of M3)  (cytosol)
   Genes: 1154932.3.1726_56.peg

174. glucuronide-conjugate of 3-methoxy-acetaminophen beta-glucuronidase
   S-Adenosyl-L-methionine + glucuronide-conjugate of 3-methoxy-acetaminophen + Water => 3-methoxy-acetaminophen + S-Adenosyl-L-homocysteine + D-glucuronate + proton  (cytosol)
   Genes: 1154932.3.1726_56.peg